SRR9220595.asm1 (Gibbons-Lab/2021_microbiome_course_data): Exchange and demand reactions
Organism: an organism or community that the file does not name
460 reactions.

Boundary reactions, cytosol, leaves the system: 2-Octaprenyl-6-hydroxyphenol; P-Cresol; S-Adenosyl-4-methylthio-2-oxobutanoate; Heme O C49H56FeN4O5; Lipoate (protein bound); Siroheme.
Boundary reactions, extracellular space, both ways: (R)-Propane-1,2-diol; (S)-Propane-1,2-diol; 1,4-alpha-D-glucan; 1,5-Diaminopentane; 2',3'-Cyclic AMP; 2',3'-Cyclic CMP; 2',3'-Cyclic GMP; 2',3'-Cyclic UMP; 2,3-diaminopropionate; 2,5-diketo-D-gluconate; Meso-2,6-Diaminoheptanedioate; 2-Aminoethylphosphonate; 2-Dehydro-3-deoxy-D-gluconate; 2 Hydroxymethyl phenol; N 2 methyl 3 5 dinitrophenyl 4 methyl 3 5 dinitroaniline; D-Glycerate 2-phosphate; 2-Phosphoglycolate; 3,4-Dihydroxyphenylacetaldehyde; N N bis 3 5 dinitrotolyl amine; 3 AMP; 3 CMP; Guanosine 3 phosphate; 3 Hydroxy 4 acetylthiobutanoic acid; 3-hydroxycinnamic acid; 3 Hydroxyphenylacetic acid C8H8O3; 3-(3-hydroxy-phenyl)propionate; 3-Methylbutanoic acid; 3-Oxoadipate; 3-Phospho-D-glycerate; 3 UMP; 4-Aminobutanoate; 4-aminobenzoyl-glutamate; 4-Amino-5-hydroxymethyl-2-methylpyrimidine; 4-Hydroxy-benzyl alcohol; 4 Hydroxyphenylacetic acid C8H8O3; 4-Hydroxyphenylacetaldehyde; 4-Hydroxyphenylacetate; Trans 4 Hydroxy L proline; 4-Hydroxy-L-threonine; 4 Oxopentanoate; 5-Dehydro-D-gluconate; 5'-deoxyribose; 5-Methylthio-5-deoxy-D-ribulose 1-phosphate; 5-Methylthio-D-ribose; 6 Aminopenicillanic acid; 6 acetylthiohexanoic acid; L-alanine-D-glutamate-meso-2,6-diaminoheptanedioate-D-alanine; L-alanine-D-glutamate-meso-2,6-diaminoheptanedioate; L-alanine-D-glutamate; L-alanine-L-glutamate; L-Cysteate; Acetate; Acetoacetate; Acetaldehyde; N-Acetyl-D-galactosamine 1-phosphate; N-Acetyl-D-galactosamine; N-Acetyl-D-glucosamine 1-phosphate; N-Acetyl-D-glucosamine; N-Acetyl-D-mannosamine; N-Acetylmuramate; N-Acetylneuraminate; Cis-Aconitate; O-Acetyl-L-serine; R Acetoin; Acetamide; Adenine; Adenosine; Agmatine; Aminoimidazole-riboside; 2-Oxoglutarate; Beta-Alanine; Ala L asp L; Ala L glu L; Ala-L-Thr-L; D-Alanine; L-Alanine; Ala-Gln; Ala-His; Ala-Leu; D-Alanyl-D-alanine; L-alanylglycine; L alaninylhistidine; L alaninylleucine; L alaninylthreonine; L alaninyltryptophan; D-Allose; Allantoin; AMP; N-Acetyl-D-glucosamine(anhydrous)N-Acetylmuramic acid; D Arabinose; L-Arabinose; Arbutin; L-Arginine; L-Ascorbate; L-Asparagine; Arsenite; Arsenate; L-Aspartate; Biotin; Butyrate (n-C4:0); Butanesulfonate; Butanesulfonate; Benzoate; Benzyl alcohol; Calcium; L-Carnosine; Catechol; Cellobiose; Cys Gly; Choline; Choline sulfate; N,N'-diacetylchitobiose; Citrate; Chloride; Carboxymycobactin T (R=8 carbon, final carbon is carboxyl group); CMP; CO2; Co2+; Coprogen; Coprogen unloaded (no Fe(III)); Creatine cytosol; L-Carnitine; Cytosine; Crotonobetaine; Copper; Cu+; Hydrogen cyanide; Cyanate; D-Cysteine; L-Cysteine; Cytidine; Diacetylchitobiose; Deoxyadenosine; DAMP; Decanoate (n-C10:0); DCMP; Deoxycytidine; Dodecanoate (n-C12:0); DGMP; Deoxyguanosine; Dihydroxyacetone; DIMP C10H12N4O7P; Deoxyinosine; Dimethyl sulfide; Dimethyl sulfoxide; Dopamine; Deoxyribose; DTMP; DUMP; Deoxyuridine.
Boundary reactions, extracellular space, both ways: 1-deoxy-D-xylulose; D-Xylonate; Enterochelin; Ethanolamine; Ethanesulfonate; Ethanesulfonate; Ethanol; D-Fructose 6-phosphate; Flavin adenine dinucleotide oxidized; Formaldehyde; Iron(III) chelated carboxymycobactin T (R=8 carbon, final carbon is carboxyl group); Fe2+; Iron (Fe3+); Fe(III)dicitrate; 2-3-dihydroxybenzoylserine trimer-Fe-III; Ferric 2,3-dihydroxybenzoylserine; Fe(III)hydroxamate; Fe(III)hydoxamate, unloaded; Ferrypyoverdine P putida KT2440 specific; Fe-enterobactin; Generic ferrioxamine-Fe-III; Ferroxamine minus Fe(3); FMN C17H19N4O9P; Folate; Formate; N-Formimidoyl-L-glutamate; Formamide; D-Fructose; Fructoselysine; D-Fructuronate; L-Fucose; Fumarate; D-Glucose 1-phosphate; Sn-Glycero-3-phosphocholine; Sn-Glycero-3-phosphoethanolamine; Glycerophosphoglycerol; Sn-Glycero-3-phospho-1-inositol; Glycerophosphoserine; D-Glucose 6-phosphate; Alpha-D-Galactose 1-phosphate; Beta D-Galactose; D-Galactose; D Galactosamine C6H13NO5; D-Galactarate; D-Galactonate; L-Galactonate; D Galactarate; Galactitol; D-Galacturonate; D-Glucosamine 6-phosphate; D-Glucosamine; GDP; D-Glucose; Alpha D-glucose; D-Gluconate; D-Glucarate; D-Glucuronate 1-phosphate; D-Glucuronate; L-Glutamine; L-Glutamate; Beta-1,3/1,4-glucan (Barley, n=4, Glc beta1->3,4 Glc); Beta-1,3/1,4-glucan (Barley, n=6, Glc beta1->3,4 Glc); Gly asn L; Gly asp L; Gly-Cys; Glycine; Gly-Gln; Gly glu L; Gly-Leu; Gly-Met; Gly-Phe; Gly pro L C7H12N2O3; Gly-Tyr; D-Glyceraldehyde; Glycine betaine; Glycerol 2-phosphate; Glycerol 3-phosphate; (R)-Glycerate; Glycerol; Glycolate; L glycinylglutamine; L glycinylglutamate; Glycylglycine; Glycine-glycine-glutamine tripeptide; L Glycinylmethionine; Glycylphenylalanine; L glycinylserine; GMP; Guanosine; Oxidized glutathione; Reduced glutathione; GTP; Guanine; Hydrogen; Hydrogen peroxide; H2O; Hydrogen sulfide; H+; Bicarbonate; Hexadecanoate (n-C16:0); Hexadecenoate (n-C16:1); Hexanesulfonate; L-Histidine; L histidinylglycine; L histidinylhistidine; L-Homoserine; Heptanoate; Hydroquinone; Hexanoate (n-C6:0); Hypoxanthine; Isobutanol; Isocitrate; L-Idonate; L-Isoleucine; IMP; Indole 3 acetate; Indole; Myo-Inositol; Inosine; Isethionic acid; Iron bound extracellular staphyloferrin A; Iron bound extracellular staphyloferrin B; Isethionate; Potassium; D-Lactate; L-Lactate; Lactose; L-Leucine; Leucylleucine; Lipoate; Laminaribiose; Linoleic acid (all cis C18:2) n-6; L-Lysine; Lysine-glutamine-glycine tripeptide; L-Lyxose; 4-methylphenol; M-Xylene; Alpha Methyl D glucoside; D-Malate; L-Malate; Maltose; Maltoheptaose; Maltohexaose; Maltopentaose; Maltotriose; Maltotetraose; D-Mannose 6-phosphate; D-Mannose; 2(alpha-D-Mannosyl)-D-glycerate; Beta Methylglucoside.
Boundary reactions, extracellular space, both ways: Melibiose; Methanol; Met L ala L C8H16N2O3S; D-Methionine; L-Methionine; 1-O-methyl-Beta-D-glucuronate; L methionine R oxide; L Methionine S oxide; L-methionine-R-sulfoxide; L-Methionine Sulfoxide; Magnesium; Myo-Inositol hexakisphosphate; S-Methyl-L-methionine; Manganese; D-Mannitol; Molybdate; Methanesulfonate; (2R,4S)-2-methyl-2,3,3,4-tetrahydroxytetrahydrofuran; Nitrous oxide; Nicotinate; Ammonium; NMN; Nitrite; Nitrate; Nitric oxide; Nonanoate; O2; Superoxide anion; Oxaloacetate; Octadecanoate (n-C18:0); Octadecenoate (n-C18:1); Octanoate (n-C8:0); D-Ornithine; L Ornithine; Ornithine; Orotate; P-methyltoluene; Phenylacetic acid; Phenylacetaldehyde; Phenylethyl alcohol; Phenethylamine; Penicillin G C16H18N2O4S; Pentanesulfonate; Phosphoenolpyruvate; L-Phenylalanine; 10 Phenyldecanoic acid; 7 Phenylheptanoic acid; 6 Phenylhexanoic acid; Protoheme; 9 Phenylnonanoic acid; 8 Phenyloctanoic acid; 5 phenylvaleric acid; Phosphate; Pimelate; (R)-Pantothenate; Propionate (n-C3:0); Propanal; Phosphonate; Diphosphate; Phenylpropanoate; Phosphonate; L-Proline; L-Prolinylglycine; Proline-histidine-glutamine tripeptide; Psicoselysine; O-Phospho-L-serine; Pseudouridine; Pentanoate; Putrescine; Petroselaidic acid; Pyridoxamine; Pyridoxal; Pyridoxine; Pyoverdine P putida specific; Pyruvate; Quinate; Alpha-D-Ribose 5-phosphate; Raffinose; D-Ribose; L-Rhamnose; N Ribosylnicotinamide; Sulfur; Salicylate; Salmochelin-S2-Fe-III; Salmochelin-S4; Salmochelin-S4-Fe-III; Salmochelin-SX; Salicin; D-Sorbitol; Selenate; D-Serine; L-Serine; Serine-glutamine-glycine tripeptide; Siroheme; Shikimate; Selenite; Sulfite; Sulfate; Spermidine; Staphyloferrin A; Staphyloferrin B; Succinate; Sucrose; Sulfoacetate; Sulfoacetate; D-Tagatose; D-tartrate; L-tartrate; Taurine; Thiocyanate; Tetrathionate; Tagatose; Thiamin; L-Threonine; L-Threonine O-3-phosphate; Thymine; Thymidine; Trimethylamine; Trimethylamine N-oxide; 2 4 6 Trinitrotoluene; Toluene; Trehalose; L-Tryptophan; Thiosulfate; Tetradecanoate (n-C14:0); Tetradecenoate (n-C14:1); Trithionate; Tyramine; L-Tyrosine; Phosphotyrosine; UDP-N-acetyl-D-glucosamine; Undecaprenyl diphosphate; Undecaprenyl phosphate; UDP-N-acetyl-D-galactosamine; UDPglucose; UDPgalactose; UDP-D-glucuronate; UMP; Uracil; Urate; Urea; Uridine; Vaccenic acid; D Valine; L-Valine; Xanthine; Xanthosine 5'-phosphate; Xanthosine; Xylotriose; D-Xylose.
Boundary reactions, extracellular space, both ways: Xylan (4 backbone units, 1 glcur side chain); Xylobiose; L-Xylulose; Zinc.